SRR22360817_bin.7 (ParkinsonLab/Chicken_microbiome): L-lysine degradation X
Organism: an organism or community that the file does not name
3 reactions and 2 genes.

1. L-lysine carboxy-lyase (cadaverine-forming) (rxn00322_c0), EC 4.1.1.18
   H+ + L-Lysine -> CO2 + Cadaverine  (cytosol)
   Genes: k141_149694_2306_876

2. 3-aminopropanal:NAD+ oxidoreductase (rxn00653_c0), EC 1.2.1.3, 1.1.1.70
   2 H+ + NADH + beta-Alanine <-> H2O + NAD + 3-Aminopropanal  (cytosol)
   Genes: k141_193461_446_1726

3. 4-aminobutanal:NAD+ 1-oxidoreductase (rxn01851_c0), EC 1.2.1.3, 1.1.1.70
   H2O + NAD + 4-Aminobutanal -> 2 H+ + NADH + GABA  (cytosol)
   Genes: k141_193461_446_1726